Generated by homology with MetaCyc database (JunGeng/Microbiota-D3): L-lysine biosynthesis II
Organism: Haemophilus haemolyticus
5 reactions and 6 genes.

- L-aspartate 4-semialdehyde + pyruvate -> (2S,4S)-4-hydroxy-2,3,4,5-tetrahydrodipicolinate + H+ + H2O in the system. 4-hydroxy-tetrahydrodipicolinate synthase (EC 4.3.3.7), encoded by WP_005644398.1. PMID 20503968. KEGG R10147, R02292.
- (2S,4S)-4-hydroxy-2,3,4,5-tetrahydrodipicolinate + NADH-P-OR-NOP + H+ -> (S)-2,3,4,5-tetrahydrodipicolinate + NAD(P)+ + H2O in the system. 4-hydroxy-tetrahydrodipicolinate reductase (EC 1.17.1.8), encoded by WP_005644928.1. PMID 4378965. Rhea 35333; KEGG R04199, R04198.
- L,L-diaminopimelate <-> meso-diaminopimelate in the system. diaminopimelate epimerase (EC 5.1.1.7), encoded by WP_005646156.1. Rhea 15396; KEGG R02735.
- ATP + L-aspartate -> ADP + L-aspartyl-4-phosphate in the system. aspartate kinase;aspartokinase (EC 2.7.2.4), encoded by WP_005644773.1 or WP_005646216.1. Rhea 23779; KEGG R00480.
- L-aspartate 4-semialdehyde + NADP+ + phosphate <-> L-aspartyl-4-phosphate + NADPH + H+ in the system. aspartate semialdehyde dehydrogenase;aspartate-beta-semialdehyde dehydrogenase;aspartate-semialdehyde dehydrogenase (EC 1.2.1.11), encoded by WP_005644082.1. Rhea 24287; KEGG R02291.